Cardiolipin Biosynthesis CL(8:0/11:0/15:0/i-24:0) (SMP0667589)

Organism: Rattus norvegicus
Category: Metabolite Pathway / Metabolic
Propagated by homology from SMP0226669

Summary:
Cardiolipin (CL) is an important component of the inner mitochondrial membrane where it constitutes about 20% of the total lipid composition. It is essential for the optimal function of numerous enzymes that are involved in mitochondrial energy metabolism (Wikipedia). Cardiolipin biosynthesis occurs mainly in the mitochondria, but there also exists an alternative synthesis route for CDP-diacylglycerol that takes place in the endoplasmic reticulum. This second route may supplement this pathway. All membrane-localized enzymes are coloured dark green in the image. First, dihydroxyacetone phosphate (or glycerone phosphate) from glycolysis is used by the cytosolic enzyme glycerol-3-phosphate dehydrogenase [NAD(+)] to synthesize sn-glycerol 3-phosphate. Second, the mitochondrial outer membrane enzyme glycerol-3-phosphate acyltransferase esterifies an acyl-group to the sn-1 position of sn-glycerol 3-phosphate to form 1-acyl-sn-glycerol 3-phosphate (lysophosphatidic acid or LPA). Third, the enzyme 1-acyl-sn-glycerol-3-phosphate acyltransferase converts LPA into phosphatidic acid (PA or 1,2-diacyl-sn-glycerol 3-phosphate) by esterifying an acyl-group to the sn-2 position of the glycerol backbone. PA is then transferred to the inner mitochondrial membrane to continue cardiolipin synthesis. Fourth, magnesium-dependent phosphatidate cytidylyltransferase catalyzes the conversion of PA into CDP-diacylglycerol. Fifth, CDP-diacylglycerol--glycerol-3-phosphate 3-phosphatidyltransferase synthesizes phosphatidylglycerophosphate (PGP). Sixth, phosphatidylglycerophosphatase and protein-tyrosine phosphatase dephosphorylates PGP to form phosphatidylglycerol (PG). Last, cardiolipin synthase catalyzes the synthesis of cardiolipin by transferring a phosphatidyl group from a second CDP-diacylglycerol to PG. It requires a divalent metal cation cofactor.

References:
PMID 15057822, PMID 22673903, PMID 15489334, PMID 15632090